KBase model GCF_000953475.1: Glycerophospholipid metabolism
Organism: Methylacidiphilum fumariolicum SolV
45 reactions and 10 genes.
The model file names no subsystems; reactions are grouped by the subsystem or pathway that their identifiers have in BiGG, VMH, KEGG or MetaCyc, so a group may be only a fragment of its pathway.

- NADP + Glycerol-3-phosphate <=> NADPH + H+ + Glycerone-phosphate in the cytosol. sn-Glycerol-3-phosphate:NADP+ 2-oxidoreductase (EC 1.1.1.94), encoded by MFUMSOLV_RS02550.
- NAD + Glycerol-3-phosphate <=> NADH + H+ + Glycerone-phosphate in the cytosol. sn-Glycerol-3-phosphate:NAD+ 2-oxidoreductase (EC 1.1.1.8, 1.1.1.94), encoded by MFUMSOLV_RS02550.
- H+ + Glycerol-3-phosphate + Octadecanoyl-ACP => ACP + 1-octadecanoyl-sn-glycerol 3-phosphate in the cytosol. glycerol-3-phosphate acyltransferase (C18:0) (EC 2.3.1.15), encoded by MFUMSOLV_RS06405 and MFUMSOLV_RS02555.
- 2 H+ + Octadecanoyl-ACP + 1-octadecanoyl-sn-glycerol 3-phosphate => ACP + 1,2-dioctadecanoyl-sn-glycerol 3-phosphate in the cytosol. 1-octadecanoyl-sn-glycerol 3-phosphate O-acyltransferase (n-C18:0) (EC 2.3.1.51), encoded by MFUMSOLV_RS04225 and MFUMSOLV_RS07185.
- CTP + 1,2-dioctadecanoyl-sn-glycerol 3-phosphate <=> PPi + H+ + CDP-1,2-dioctadecanoylglycerol in the cytosol. CDP-diacylglycerol synthetase (n-C18:0) (EC 2.7.7.41), encoded by MFUMSOLV_RS01415.
- L-Serine + CDP-1,2-dioctadecanoylglycerol => CMP + 2 H+ + phosphatidylserine dioctadecanoyl in the cytosol. Phosphatidylserine syntase (n-C18:0) (EC 2.7.8.8), encoded by MFUMSOLV_RS01405.
- 2 H+ + phosphatidylserine dioctadecanoyl <=> CO2 + phosphatidylethanolamine dioctadecanoyl in the cytosol. Phosphatidylserine decarboxylase (n-C18:0) (EC 4.1.1.65), encoded by MFUMSOLV_RS01410.
- Glycerol-3-phosphate + CDP-1,2-dioctadecanoylglycerol <=> CMP + Phosphatidylglycerophosphate dioctadecanoyl in the cytosol. Phosphatidylglycerol synthase (n-C18:0) (EC 2.7.8.5), encoded by MFUMSOLV_RS02215 and MFUMSOLV_RS02525.
- H2O + Phosphatidylglycerophosphate dioctadecanoyl => Phosphate + H+ + Phosphatidylglycerol dioctadecanoyl in the cytosol. phosphatidylglycerol phosphate phosphatase (n-C18:0) (EC 3.1.3.27), no gene assigned.
- Glycerol-3-phosphate + Dodecanoyl-ACP => ACP + 1-dodecanoyl-sn-glycerol 3-phosphate in the cytosol. glycerol-3-phosphate acyltransferase (C12:0) (EC 2.3.1.15), encoded by MFUMSOLV_RS06405 and MFUMSOLV_RS02555.
- H+ + Dodecanoyl-ACP + 1-dodecanoyl-sn-glycerol 3-phosphate => ACP + 1,2-didodecanoyl-sn-glycerol 3-phosphate in the cytosol. 1-tetradecanoyl-sn-glycerol 3-phosphate O-acyltransferase (n-C12:0) (EC 2.3.1.51), encoded by MFUMSOLV_RS04225 and MFUMSOLV_RS07185.
- CTP + 1,2-didodecanoyl-sn-glycerol 3-phosphate <=> PPi + H+ + CDP-1,2-didodecanoylglycerol in the cytosol. CDP-diacylglycerol synthetase (n-C12:0) (EC 2.7.7.41), encoded by MFUMSOLV_RS01415.
- L-Serine + CDP-1,2-didodecanoylglycerol => CMP + 2 H+ + phosphatidylserine didodecanoyl in the cytosol. Phosphatidylserine syntase (n-C12:0) (EC 2.7.8.8), encoded by MFUMSOLV_RS01405.
- 2 H+ + phosphatidylserine didodecanoyl <=> CO2 + phosphatidylethanolamine didodecanoyl in the cytosol. Phosphatidylserine decarboxylase (n-C12:0) (EC 4.1.1.65), encoded by MFUMSOLV_RS01410.
- Glycerol-3-phosphate + CDP-1,2-didodecanoylglycerol <=> CMP + Phosphatidylglycerophosphate didodecanoyl in the cytosol. Phosphatidylglycerol synthase (n-C12:0) (EC 2.7.8.5), encoded by MFUMSOLV_RS02215 and MFUMSOLV_RS02525.
- Glycerol-3-phosphate + Myristoyl-ACP => ACP + 1-tetradecanoyl-sn-glycerol 3-phosphate in the cytosol. glycerol-3-phosphate acyltransferase (C14:0) (EC 2.3.1.15), encoded by MFUMSOLV_RS06405 and MFUMSOLV_RS02555.
- H+ + Myristoyl-ACP + 1-tetradecanoyl-sn-glycerol 3-phosphate => ACP + 1,2-ditetradecanoyl-sn-glycerol 3-phosphate in the cytosol. 1-tetradecanoyl-sn-glycerol 3-phosphate O-acyltransferase (n-C14:0) (EC 2.3.1.51), encoded by MFUMSOLV_RS04225 and MFUMSOLV_RS07185.
- CTP + 1,2-ditetradecanoyl-sn-glycerol 3-phosphate <=> PPi + H+ + CDP-1,2-ditetradecanoylglycerol in the cytosol. CDP-diacylglycerol synthetase (n-C14:0) (EC 2.7.7.41), encoded by MFUMSOLV_RS01415.
- L-Serine + CDP-1,2-ditetradecanoylglycerol => CMP + 2 H+ + phosphatidylserine ditetradecanoyl in the cytosol. Phosphatidylserine syntase (n-C14:0) (EC 2.7.8.8), encoded by MFUMSOLV_RS01405.
- 2 H+ + phosphatidylserine ditetradecanoyl <=> CO2 + phosphatidylethanolamine ditetradecanoyl in the cytosol. Phosphatidylserine decarboxylase (n-C14:0) (EC 4.1.1.65), encoded by MFUMSOLV_RS01410.
- Glycerol-3-phosphate + CDP-1,2-ditetradecanoylglycerol <=> CMP + Phosphatidylglycerophosphate ditetradecanoyl in the cytosol. Phosphatidylglycerol synthase (n-C14:0) (EC 2.7.8.5), encoded by MFUMSOLV_RS02215 and MFUMSOLV_RS02525.
- 2 H+ + Glycerol-3-phosphate + Octadecenoyl-ACP => ACP + 1-octadec-11-enoyl-sn-glycerol 3-phosphate in the cytosol. glycerol-3-phosphate acyltransferase (C18:1) (EC 2.3.1.15), encoded by MFUMSOLV_RS06405 and MFUMSOLV_RS02555.
- H+ + Octadecenoyl-ACP + 1-octadec-11-enoyl-sn-glycerol 3-phosphate => ACP + 1,2-dioctadec-11-enoyl-sn-glycerol 3-phosphate in the cytosol. 1-octadec-7-enoyl-sn-glycerol 3-phosphate O-acyltransferase (n-C18:1) (EC 2.3.1.51), encoded by MFUMSOLV_RS04225 and MFUMSOLV_RS07185.
- CTP + 1,2-dioctadec-11-enoyl-sn-glycerol 3-phosphate <=> PPi + H+ + CDP-1,2-dioctadec-11-enoylglycerol in the cytosol. CDP-diacylglycerol synthetase (n-C18:1) (EC 2.7.7.41), encoded by MFUMSOLV_RS01415.
- Glycerol-3-phosphate + CDP-1,2-dioctadec-11-enoylglycerol <=> CMP + Phosphatidylglycerophosphate dioctadec-11-enoyl in the cytosol. Phosphatidylglycerol synthase (n-C18:1) (EC 2.7.8.5), encoded by MFUMSOLV_RS02215 and MFUMSOLV_RS02525.
- L-Serine + CDP-1,2-dioctadec-11-enoylglycerol => CMP + 2 H+ + phosphatidylserine dioctadec-11-enoyl in the cytosol. Phosphatidylserine syntase (n-C18:1) (EC 2.7.8.8), encoded by MFUMSOLV_RS01405.
- 2 H+ + phosphatidylserine dioctadec-11-enoyl <=> CO2 + phosphatidylethanolamine dioctadec-11-enoyl in the cytosol. Phosphatidylserine decarboxylase (n-C18:1) (EC 4.1.1.65), encoded by MFUMSOLV_RS01410.
- 2 H+ + Glycerol-3-phosphate + Tetradecenoyl-ACP => ACP + 1-tetradec-7-enoyl-sn-glycerol 3-phosphate in the cytosol. glycerol-3-phosphate acyltransferase (C14:1) (EC 2.3.1.15), encoded by MFUMSOLV_RS06405 and MFUMSOLV_RS02555.
- H+ + Tetradecenoyl-ACP + 1-tetradec-7-enoyl-sn-glycerol 3-phosphate => ACP + 1,2-ditetradec-7-enoyl-sn-glycerol 3-phosphate in the cytosol. 1-tetradec-7-enoyl-sn-glycerol 3-phosphate O-acyltransferase (n-C14:1) (EC 2.3.1.51), encoded by MFUMSOLV_RS04225 and MFUMSOLV_RS07185.
- CTP + 1,2-ditetradec-7-enoyl-sn-glycerol 3-phosphate <=> PPi + H+ + CDP-1,2-ditetradec-7-enoylglycerol in the cytosol. CDP-diacylglycerol synthetase (n-C14:1) (EC 2.7.7.41), encoded by MFUMSOLV_RS01415.
- Glycerol-3-phosphate + CDP-1,2-ditetradec-7-enoylglycerol <=> CMP + Phosphatidylglycerophosphate ditetradec-7-enoyl in the cytosol. Phosphatidylglycerol synthase (n-C14:1) (EC 2.7.8.5), encoded by MFUMSOLV_RS02215 and MFUMSOLV_RS02525.
- L-Serine + CDP-1,2-ditetradec-7-enoylglycerol => CMP + 2 H+ + phosphatidylserine ditetradec-7-enoyl in the cytosol. Phosphatidylserine syntase (n-C14:1) (EC 2.7.8.8), encoded by MFUMSOLV_RS01405.
- 2 H+ + phosphatidylserine ditetradec-7-enoyl <=> CO2 + phosphatidylethanolamine ditetradec-7-enoyl in the cytosol. Phosphatidylserine decarboxylase (n-C14:1) (EC 4.1.1.65), encoded by MFUMSOLV_RS01410.
- 2 H+ + Glycerol-3-phosphate + Hexadecenoyl-ACP => ACP + 1-hexadec-9-enoyl-sn-glycerol 3-phosphate in the cytosol. glycerol-3-phosphate acyltransferase (C16:1) (EC 2.3.1.15), encoded by MFUMSOLV_RS06405 and MFUMSOLV_RS02555.
- H+ + Hexadecenoyl-ACP + 1-hexadec-9-enoyl-sn-glycerol 3-phosphate => ACP + 1,2-dihexadec-9-enoyl-sn-glycerol 3-phosphate in the cytosol. 1-hexadec-7-enoyl-sn-glycerol 3-phosphate O-acyltransferase (n-C16:1) (EC 2.3.1.51), encoded by MFUMSOLV_RS04225 and MFUMSOLV_RS07185.
- CTP + 1,2-dihexadec-9-enoyl-sn-glycerol 3-phosphate <=> PPi + H+ + CDP-1,2-dihexadec-9-enoylglycerol in the cytosol. CDP-diacylglycerol synthetase (n-C16:1) (EC 2.7.7.41), encoded by MFUMSOLV_RS01415.
- L-Serine + CDP-1,2-dihexadec-9-enoylglycerol => CMP + 2 H+ + phosphatidylserine dihexadec-9-enoyl in the cytosol. Phosphatidylserine syntase (n-C16:1) (EC 2.7.8.8), encoded by MFUMSOLV_RS01405.
- 2 H+ + phosphatidylserine dihexadec-9-enoyl <=> CO2 + phosphatidylethanolamine dihexadec-9enoyl in the cytosol. Phosphatidylserine decarboxylase (n-C16:1) (EC 4.1.1.65), encoded by MFUMSOLV_RS01410.
- Glycerol-3-phosphate + CDP-1,2-dihexadec-9-enoylglycerol <=> CMP + Phosphatidylglycerophosphate dihexadec-9-enoyl in the cytosol. Phosphatidylglycerol synthase (n-C16:1) (EC 2.7.8.5), encoded by MFUMSOLV_RS02215 and MFUMSOLV_RS02525.
- 2 H+ + Glycerol-3-phosphate + Palmitoyl-ACP => ACP + 1-hexadecanoyl-sn-glycerol 3-phosphate in the cytosol. glycerol-3-phosphate acyltransferase (C16:0) (EC 2.3.1.15), encoded by MFUMSOLV_RS06405 and MFUMSOLV_RS02555.
- H+ + Palmitoyl-ACP + 1-hexadecanoyl-sn-glycerol 3-phosphate => ACP + 1,2-dihexadecanoyl-sn-glycerol 3-phosphate in the cytosol. 1-hexadecanoyl-sn-glycerol 3-phosphate O-acyltransferase (n-C16:0) (EC 2.3.1.51), encoded by MFUMSOLV_RS04225 and MFUMSOLV_RS07185.
- CTP + 1,2-dihexadecanoyl-sn-glycerol 3-phosphate <=> PPi + H+ + CDP-1,2-dihexadecanoylglycerol in the cytosol. CDP-diacylglycerol synthetase (n-C16:0) (EC 2.7.7.41), encoded by MFUMSOLV_RS01415.
- Glycerol-3-phosphate + CDP-1,2-dihexadecanoylglycerol <=> CMP + Phosphatidylglycerophosphate dihexadecanoyl in the cytosol. Phosphatidylglycerol synthase (n-C16:0) (EC 2.7.8.5), encoded by MFUMSOLV_RS02215 and MFUMSOLV_RS02525.
- L-Serine + CDP-1,2-dihexadecanoylglycerol => CMP + 2 H+ + phosphatidylserine dihexadecanoyl in the cytosol. Phosphatidylserine syntase (n-C16:0) (EC 2.7.8.8), encoded by MFUMSOLV_RS01405.
- 2 H+ + phosphatidylserine dihexadecanoyl <=> CO2 + phosphatidylethanolamine dihexadecanoyl in the cytosol. Phosphatidylserine decarboxylase (n-C16:0) (EC 4.1.1.65), encoded by MFUMSOLV_RS01410.